One subsystem of 529507.6 (emmamglass/ProbioticsAndWomensHealth), a genome-scale metabolic model of Proteus mirabilis HI4320: 3 reactions and 3 genes.
The model file names no subsystems; reactions are grouped by the subsystem or pathway that their identifiers have in BiGG, VMH, KEGG or MetaCyc, so a group may be only a fragment of its pathway.
The model names genes by KEGG entries, such as pmr:PMI3383. These are probably homologs, not this organism's own genes.

reaction | equation | compartment | EC | gene rule | PMID
glutarate-semialdehyde:NAD+ oxidoreductase | 5-Oxopentanoate + H2O + NAD <=> Glutarate + NADH + 2 H+ | cytosol | 1.2.1.20 | pmr:PMI3383 | -
L-Lysine 2,3-aminomutase | L-Lysine <=> L-beta-Lysine | cytosol | 5.4.3.2 | tgr:Tgr7_1231 | -
D-Lysine:2-oxocarboxylate aminotransferase | D-Lysine + 2-Oxo acid <=> 2-Oxo-6-aminocaproate + D-Amino acid | cytosol | 2.6.1.21 | pmr:PMI1701 | -

Genes: pmr:PMI3383, tgr:Tgr7_1231, pmr:PMI1701

Subsystem: Lysine degradation